bin38_SPAdes_re-assembly_contigs.fa_assembly.RAST.mdl (vicru93/Community-scale-metabolic-modelling-in-AD): One carbon pool by folate
Organism: an organism or community that the file does not name
7 reactions and 7 genes.
The model file names no subsystems; reactions are grouped by the subsystem or pathway that their identifiers have in BiGG, VMH, KEGG or MetaCyc, so a group may be only a fragment of its pathway.

reaction | equation | compartment | EC | gene rule | PMID
5,10-methylenetetrahydrofolate:NADP+ oxidoreductase | NADP + 5-10-Methylenetetrahydrofolate <=> NADPH + 5-10-Methenyltetrahydrofolate | cytosol | 1.5.1.5 | bin38_SPAdes_re-assembly_contigs.fa_assembly.RAST.CDS.659 | -
5,10-Methenyltetrahydrofolate 5-hydrolase(decyclizing) | H2O + 5-10-Methenyltetrahydrofolate <=> H+ + 10-Formyltetrahydrofolate | cytosol | 3.5.4.9 | bin38_SPAdes_re-assembly_contigs.fa_assembly.RAST.CDS.659 | -
S-Aminomethyldihydrolipoylprotein:(6S)-tetrahydrofolate aminomethyltransferase (ammonia-forming) | H2O + 5-10-Methenyltetrahydrofolate <=> H+ + 5-Formyltetrahydrofolate | cytosol | 2.1.2.10 | bin38_SPAdes_re-assembly_contigs.fa_assembly.RAST.CDS.1723_mRNA and bin38_SPAdes_re-assembly_contigs.fa_assembly.RAST.CDS.1723 | -
5-Formyltetrahydrofolate cyclo-ligase (ADP-forming) | ATP + 5-Formyltetrahydrofolate => ADP + Phosphate + 5-10-Methenyltetrahydrofolate | cytosol | 6.3.3.2 | bin38_SPAdes_re-assembly_contigs.fa_assembly.RAST.CDS.1456 and bin38_SPAdes_re-assembly_contigs.fa_assembly.RAST.CDS.1456_mRNA | -
Dihydrofolate:NADP+ oxidoreductase | Folate + NADPH + H+ => NADP + Dihydrofolate | cytosol | 1.5.1.3 | - | -
5,6,7,8-Tetrahydrofolate:NADP+ oxidoreductase | NADPH + H+ + Dihydrofolate => NADP + Tetrahydrofolate | cytosol | 1.5.1.3 | - | -
Formate:tetrahydrofolate ligase (ADP-forming) | ATP + Formate + Tetrahydrofolate => ADP + Phosphate + 10-Formyltetrahydrofolate | cytosol | 6.3.4.3 | bin38_SPAdes_re-assembly_contigs.fa_assembly.RAST.CDS.2148_mRNA and bin38_SPAdes_re-assembly_contigs.fa_assembly.RAST.CDS.2148 | -

Genes: bin38_SPAdes_re-assembly_contigs.fa_assembly.RAST.CDS.659, bin38_SPAdes_re-assembly_contigs.fa_assembly.RAST.CDS.1456, bin38_SPAdes_re-assembly_contigs.fa_assembly.RAST.CDS.1456_mRNA, bin38_SPAdes_re-assembly_contigs.fa_assembly.RAST.CDS.2148_mRNA, bin38_SPAdes_re-assembly_contigs.fa_assembly.RAST.CDS.2148, bin38_SPAdes_re-assembly_contigs.fa_assembly.RAST.CDS.1723_mRNA, bin38_SPAdes_re-assembly_contigs.fa_assembly.RAST.CDS.1723